AGORA2 Escherichia coli O104 H4 str 11 02281: Pentose and glucuronate interconversions
Organism: Escherichia coli O104 H4 str 11 02281
33 reactions and 48 genes.

- 2-Dehydro-3-deoxy-L-pentonate <-> glycolaldehyde + Pyruvate in the cytosol. 2-dehydro-3-deoxy-D-pentonate aldolase, encoded by WP_001198701.1.
- 2-Dehydro-3-deoxy-D-fuconate <-> (R)-lactaldehyde + Pyruvate in the cytosol. 2-Dehydro-3-deoxy-D-fuconate glycolaldehyde, encoded by WP_001198701.1.
- H+ + (R)-lactaldehyde + NADH <-> (R)-propane-1,2-diol + NAD+ in the cytosol. lacaldehyde reductase (R-propane-1,2-diol forming) (EC 1.1.1.77), encoded by BAE61_RS03430 or WP_000013588.1.
- H+ + (R)-lactaldehyde + NADPH <-> (R)-propane-1,2-diol + NADP+ in the cytosol. Lacaldehyde reductase (R-propane-1,2-diol forming), NADPH (EC 1.1.1.21), encoded by WP_001058807.1.
- D-ribulose 5-phosphate(2-) <-> D-Arabinose 5-phosphate in the cytosol. arabinose-5-phosphate isomerase (EC 5.3.1.13), encoded by BAE61_RS06045 or BAE61_RS03660.
- D-Arabinose + ATP <-> ADP + D-Arabinose 5-phosphate + H+ in the cytosol. ATP:D-arabinose 5-phosphotransferase, encoded by BAE61_RS09055.
- L-arabinitol + NAD+ <-> L-arabinose + H+ + NADH in the cytosol. L-Arabitol:NAD+ 1-oxidoreductase, encoded by WP_001058807.1.
- L-arabinitol + NADP+ <-> L-arabinose + H+ + NADPH in the cytosol. L-arabinitol:NADP oxidoreductase (EC 1.1.1.21), encoded by WP_001058807.1.
- L-arabinose <-> L-Ribulose in the cytosol. L-arabinose isomerase (EC 5.3.1.4), encoded by (BAE61_RS16920 or WP_000151732.1) or (WP_001170701.1 or BAE61_RS25940 or BAE61_RS11895).
- D-Altronate -> 2-Dehydro-3-deoxy-D-gluconate + H2O in the cytosol. altronate hydrolase (EC 4.2.1.7), encoded by WP_001199376.1 or BAE61_RS05490.
- 2-Dehydro-3-deoxy-D-gluconate + ATP -> 2-Dehydro-3-deoxy-D-gluconate 6-phosphate + ADP + H+ in the cytosol. 2-dehydro-3-deoxygluconokinase (EC 2.7.1.178, 2.7.1.45), encoded by BAE61_RS07810.
- 2-Dehydro-3-deoxy-D-gluconate + NAD+ <-> 2,5-Diketo-3-deoxy-D-gluconate + H+ + NADH in the cytosol. 2-deoxy-D-gluconate 3-dehydrogenase, encoded by WP_000603508.1 or BAE61_RS03655.
- 2-Deoxy-D-gluconate + NAD+ <-> 3-Dehydro-2-deoxy-D-gluconate + H+ + NADH in the cytosol. 2-deoxy-D-gluconate 3-dehydrogenase, encoded by WP_000603508.1 or BAE61_RS03655.
- D-ribose <-> D-ribulose in the cytosol. D ribose aldose ketose isomerase, encoded by BAE61_RS10000.
- L-Galactono-1,4-lactone + O2 <-> L-ascorbate + Hydrogen peroxide + H+ in the cytosol. L-Galactono-1,4-lactone:oxygen 3-oxidoreductase, encoded by WP_000853969.1.
- D-gluconate + NAD+ <-> 5-Dehydro-D-gluconate + H+ + NADH in the cytosol. D-Gluconate:NAD+ 5-oxidoreductase, encoded by WP_000998695.1.
- gamma-D-Galactonolactone + H2O <-> D-Galactonate + H+ in the cytosol. D-Galactono-1,4-lactone hydroxyacylhydrolase, encoded by WP_000635545.1.
- ATP + D-Galacturonate <-> ADP + D-Galacturonate 1-phosphate in the cytosol. ATP:D-galacturonate 1-phosphotransferase, encoded by WP_001295424.1.
- D-glucuronate <-> D-Fructuronate in the cytosol. glucuronate isomerase (D-glucuronate) (EC 5.3.1.12), encoded by WP_000187447.1 or BAE61_RS05495.
- D-Mannonate + NAD+ <-> D-Fructuronate + H+ + NADH in the cytosol. Mannonate oxidoreductase (EC 1.1.1.57), encoded by (WP_000527751.1 or BAE61_RS11340 or WP_000848202.1 or BAE61_RS16185) or WP_000208220.1.
- D-Galacturonate <-> D-Tagaturonate in the cytosol. glucuronate isomerase (D-galacturonate) (EC 5.3.1.12), encoded by WP_000187447.1 or BAE61_RS05495.
- D-Altronate + NAD+ <-> H+ + NADH + D-Tagaturonate in the cytosol. tagaturonate reductase (EC 1.1.1.58), encoded by BAE61_RS11190 or WP_000854624.1.
- 3-keto-L-gulonate-6-phosphate + H+ -> CO2 + L-Xylulose 5-phosphate in the cytosol. 3-keto-L-gulonate 6-phosphate decarboxylase (EC 4.1.1.85), encoded by BAE61_RS15290.
- L-Ribulose 5-phosphate <-> L-Xylulose 5-phosphate in the cytosol. L-ribulose-5-phosphate 3-epimerase (EC 5.1.3.22, 5.-.-.-), encoded by 1240772.3.1408_38.peg.
- D-Mannonate -> 2-Dehydro-3-deoxy-D-gluconate + H2O in the cytosol. D-mannonate hydrolyase (EC 4.2.1.8), encoded by BAE61_RS16180 or WP_000438591.1.
- ATP + D-ribulose 5-phosphate(2-) <-> ADP + H+ + D-Ribulose 1,5-bisphosphate in the cytosol. ATP:D-ribulose-5-phosphate 1-phosphotransferase (EC 2.7.1.19), encoded by WP_001274680.1 or BAE61_RS16540.
- L-Ribulose 5-phosphate <-> D-xylulose 5-phosphate(2-) in the cytosol. L-ribulose-phosphate 4-epimerase (EC 5.1.3.4), encoded by BAE61_RS16915 or WP_000888666.1.
- ATP + L-xylulose <-> ADP + H+ + L-Xylulose 1-phosphate in the cytosol. Rhamnulokinase (EC 2.7.1.5), encoded by WP_000144117.1 or BAE61_RS13445.
- UDPglucose <-> H2O + UDP-4-dehydro-6-deoxy-D-glucose in the cytosol. UDP-glucose 4,6-hydro-lyase (UDP-4-dehydro-6-deoxy-D-glucose-forming), encoded by BAE61_RS16180 or WP_000438591.1.
- H2O + 2 NAD+ + UDPglucose <-> 3 H+ + 2 NADH + UDP-D-glucuronate in the cytosol. UDPglucoseNAD+ oxidoreductase (EC 1.1.1.22), encoded by BAE61_RS25845 or WP_000704855.1.
- aldehydo-D-xylose <-> D-xylulose in the cytosol. xylose isomerase (EC 5.3.1.5), encoded by (BAE61_RS08055 or WP_001149592.1) or (WP_000789986.1 or BAE61_RS14125).
- 3-dehydro-L-gulonate + NADP+ <-> (4R,5S)-4,5,6-trihydroxy-2,3-dioxohexanoate + H+ + NADPH in the cytosol. 3-Dehydro-L-gulonate:NAD+ 2-oxidoreductase (EC 1.1.1.130), encoded by BAE61_RS08110 or BAE61_RS08110.
- (4R,5S)-4,5,6-trihydroxy-2,3-dioxohexanoate + H+ + NADH -> 3-dehydro-L-gulonate + NAD+ in the cytosol. 2,3 dioxo-L-gulonate reductase (EC 1.1.1.-), encoded by BAE61_RS08110 or BAE61_RS08110.

Genes: WP_001198701.1, BAE61_RS08110, BAE61_RS06045, BAE61_RS03660, WP_001058807.1, WP_001199376.1, BAE61_RS05490, BAE61_RS09055, BAE61_RS16920, WP_000151732.1, WP_001170701.1, BAE61_RS25940, BAE61_RS11895, BAE61_RS07810, WP_000603508.1, BAE61_RS03655, BAE61_RS10000, WP_000853969.1, WP_000998695.1, WP_000635545.1, WP_001295424.1, WP_000187447.1, BAE61_RS05495, BAE61_RS15290, BAE61_RS03430, WP_000013588.1, WP_000527751.1, BAE61_RS11340, WP_000848202.1, BAE61_RS16185, WP_000208220.1, BAE61_RS16180, WP_000438591.1, WP_001274680.1, BAE61_RS16540, 1240772.3.1408_38.peg, BAE61_RS16915, WP_000888666.1, WP_000144117.1, BAE61_RS13445, BAE61_RS11190, WP_000854624.1, BAE61_RS25845, WP_000704855.1, BAE61_RS08055, WP_001149592.1, WP_000789986.1, BAE61_RS14125